Roseibacterium-elongatum (paromita98/RECONSTRUCTION-OF-GENOME-SCALE-METABOLIC-MODEL): L-homocysteine biosynthesis
Organism: Roseicyclus elongatus
4 reactions and 3 genes.

1. Acetyl-CoA:L-homoserine O-acetyltransferase, EC 2.3.1.31
   Acetyl-CoA + L-Homoserine -> CoA + O-Acetyl-L-homoserine  (cytosol)
   Genes: NZ_CP004372_1_2827653_2828600

2. O-acetyl-L-homoserine:methanethiol 3-amino-3-carboxypropyltransferase, EC 2.5.1.49
   MTTL + O-Acetyl-L-homoserine -> H+ + L-Methionine + Acetate  (cytosol)
   Genes: NZ_CP004372_1_3194942_3193788 or NZ_CP004372_1_3250863_3252125

3. O-acetyl-L-homoserine:hydrogen sulfide S-(3-amino-3-carboxypropyl)transferase, EC 2.5.1.49
   O-Acetyl-L-homoserine + H2S -> Acetate + Homocysteine  (cytosol)
   Genes: NZ_CP004372_1_3194942_3193788 or NZ_CP004372_1_3250863_3252125

4. O3-acetyl-L-serine:thiosulfate 2-amino-2-carboxyethyltransferase (reducing, L-cysteine-forming), EC 2.5.1.49
   O-Acetyl-L-serine + H2S2O3 + trdrd -> H+ + Acetate + Sulfite + L-Cysteine + trdox  (cytosol)
   Genes: NZ_CP004372_1_3194942_3193788 or NZ_CP004372_1_3250863_3252125